SRR9275015.asm1 (Gibbons-Lab/2021_microbiome_course_data): Transport, Inner Membrane (part 1 of 2)
Organism: an organism or community that the file does not name
205 reactions and 94 genes.
The model file names no subsystems; reactions are grouped by the subsystem or pathway that their identifiers have in BiGG, VMH, KEGG or MetaCyc, so a group may be only a fragment of its pathway.

1. 1,2 diacylglycerol transport via flipping (periplasm to cytoplasm, n-C14:0)
   1,2-Diacyl-sn-glycerol (ditetradecanoyl, n-C14:0) [periplasm] => 1,2-Diacyl-sn-glycerol (ditetradecanoyl, n-C14:0) [cytosol]

2. 1,2 diacylglycerol transport via flipping (periplasm to cytoplasm, n-C14:1)
   1,2-Diacyl-sn-glycerol (ditetradec-7-enoyl, n-C14:1) [periplasm] => 1,2-Diacyl-sn-glycerol (ditetradec-7-enoyl, n-C14:1) [cytosol]

3. 1,2 diacylglycerol transport via flipping (periplasm to cytoplasm, n-C16:0)
   1,2-Diacyl-sn-glycerol (dihexadecanoyl, n-C16:0) [periplasm] => 1,2-Diacyl-sn-glycerol (dihexadecanoyl, n-C16:0) [cytosol]

4. 1,2 diacylglycerol transport via flipping (periplasm to cytoplasm, n-C16:1)
   1,2-Diacyl-sn-glycerol (dihexadec-9-enoyl, n-C16:1) [periplasm] => 1,2-Diacyl-sn-glycerol (dihexadec-9-enoyl, n-C16:1) [cytosol]

5. 1,2 diacylglycerol transport via flipping (periplasm to cytoplasm, n-C18:0)
   1,2-Diacyl-sn-glycerol (dioctadecanoyl, n-C18:0) [periplasm] => 1,2-Diacyl-sn-glycerol (dioctadecanoyl, n-C18:0) [cytosol]

6. 1,2 diacylglycerol transport via flipping (periplasm to cytoplasm, n-C18:1)
   1,2-Diacyl-sn-glycerol (dioctadec-11-enoyl, n-C18:1) [periplasm] => 1,2-Diacyl-sn-glycerol (dioctadec-11-enoyl, n-C18:1) [cytosol]

7. 2 5 diketo D gluconate transport via proton symport  reversible  periplasm
   2,5-diketo-D-gluconate [periplasm] + H+ [periplasm] => 2,5-diketo-D-gluconate [cytosol] + H+ [cytosol]

8. 2-Acyl-sn-glycero-3-phosphoethanolamine (n-C12:0) transporter via facilitated diffusion (periplasm)
   2-Acyl-sn-glycero-3-phosphoethanolamine (n-C12:0) [periplasm] => 2-Acyl-sn-glycero-3-phosphoethanolamine (n-C12:0) [cytosol]

9. 2-Acyl-sn-glycero-3-phosphoethanolamine (n-C14:0) transporter via facilitated diffusion (periplasm)
   2-Acyl-sn-glycero-3-phosphoethanolamine (n-C14:0) [periplasm] => 2-Acyl-sn-glycero-3-phosphoethanolamine (n-C14:0) [cytosol]

10. 2-Acyl-sn-glycero-3-phosphoethanolamine (n-C14:1) transporter via facilitated diffusion (periplasm)
   2-Acyl-sn-glycero-3-phosphoethanolamine (n-C14:1) [periplasm] => 2-Acyl-sn-glycero-3-phosphoethanolamine (n-C14:1) [cytosol]

11. 2-Acyl-sn-glycero-3-phosphoethanolamine (n-C16:0) transporter via facilitated diffusion (periplasm)
   2-Acyl-sn-glycero-3-phosphoethanolamine (n-C16:0) [periplasm] => 2-Acyl-sn-glycero-3-phosphoethanolamine (n-C16:0) [cytosol]

12. 2-Acyl-sn-glycero-3-phosphoethanolamine (n-C16:1) transporter via facilitated diffusion (periplasm)
   2-Acyl-sn-glycero-3-phosphoethanolamine (n-C16:1) [periplasm] => 2-Acyl-sn-glycero-3-phosphoethanolamine (n-C16:1) [cytosol]

13. 2-Acyl-sn-glycero-3-phosphoethanolamine (n-C18:0) transporter via facilitated diffusion (periplasm)
   2-Acyl-sn-glycero-3-phosphoethanolamine (n-C18:0) [periplasm] => 2-Acyl-sn-glycero-3-phosphoethanolamine (n-C18:0) [cytosol]

14. 2-Acyl-sn-glycero-3-phosphoethanolamine (n-C18:1) transporter via facilitated diffusion (periplasm)
   2-Acyl-sn-glycero-3-phosphoethanolamine (n-C18:1) [periplasm] => 2-Acyl-sn-glycero-3-phosphoethanolamine (n-C18:1) [cytosol]

15. 2-Acyl-sn-glycero-3-phosphoglycerol (n-C12:0) transporter via facilitated diffusion (periplasm)
   2-Acyl-sn-glycero-3-phosphoglycerol (n-C12:0) [periplasm] => 2-Acyl-sn-glycero-3-phosphoglycerol (n-C12:0) [cytosol]

16. 2-Acyl-sn-glycero-3-phosphoglycerol (n-C14:0) transporter via facilitated diffusion (periplasm)
   2-Acyl-sn-glycero-3-phosphoglycerol (n-C14:0) [periplasm] => 2-Acyl-sn-glycero-3-phosphoglycerol (n-C14:0) [cytosol]

17. 2-Acyl-sn-glycero-3-phosphoglycerol (n-C14:1) transporter via facilitated diffusion (periplasm)
   2-Acyl-sn-glycero-3-phosphoglycerol (n-C14:1) [periplasm] => 2-Acyl-sn-glycero-3-phosphoglycerol (n-C14:1) [cytosol]

18. 2-Acyl-sn-glycero-3-phosphoglycerol (n-C16:0) transporter via facilitated diffusion (periplasm)
   2-Acyl-sn-glycero-3-phosphoglycerol (n-C16:0) [periplasm] => 2-Acyl-sn-glycero-3-phosphoglycerol (n-C16:0) [cytosol]

19. 2-Acyl-sn-glycero-3-phosphoglycerol (n-C16:1) transporter via facilitated diffusion (periplasm)
   2-Acyl-sn-glycero-3-phosphoglycerol (n-C16:1) [periplasm] => 2-Acyl-sn-glycero-3-phosphoglycerol (n-C16:1) [cytosol]

20. 2-Acyl-sn-glycero-3-phosphoglycerol (n-C18:0) transporter via facilitated diffusion (periplasm)
   2-Acyl-sn-glycero-3-phosphoglycerol (n-C18:0) [periplasm] => 2-Acyl-sn-glycero-3-phosphoglycerol (n-C18:0) [cytosol]

21. 2-Acyl-sn-glycero-3-phosphoglycerol (n-C18:1) transporter via facilitated diffusion (periplasm)
   2-Acyl-sn-glycero-3-phosphoglycerol (n-C18:1) [periplasm] => 2-Acyl-sn-glycero-3-phosphoglycerol (n-C18:1) [cytosol]

22. 2 ketogluconate transporter
   2-Dehydro-D-gluconate [periplasm] + H+ [periplasm] => 2-Dehydro-D-gluconate [cytosol] + H+ [cytosol]

23. 3OXOADPt LPAREN pp RPAREN
   3-Oxoadipate [periplasm] + H+ [periplasm] => 3-Oxoadipate [cytosol] + H+ [cytosol]
   Genes: k141_62_116

24. 4-aminobutyrate transport in via proton symport (periplasm)
   4-Aminobutanoate [periplasm] + H+ [periplasm] => 4-Aminobutanoate [cytosol] + H+ [cytosol]
   Genes: k141_45_38 or k141_79_75

25. N-Acetyl-D-glucosamine transport via PEP:Pyr PTS  (periplasm)
   N-Acetyl-D-glucosamine [periplasm] + Phosphoenolpyruvate [cytosol] => N-Acetyl-D-glucosamine 6-phosphate [cytosol] + Pyruvate [cytosol]
   Genes: k141_16_16 or k141_3_11 or (k141_16_16 and k141_3_11)

26. Adenine transport via proton symport (reversible) (periplasm)
   Adenine [periplasm] + H+ [periplasm] => Adenine [cytosol] + H+ [cytosol]
   Genes: k141_49_7 or k141_74_42

27. AEP transport via ABC system periplasm
   2-Aminoethylphosphonate [periplasm] + ATP [cytosol] + H2O [cytosol] => 2-Aminoethylphosphonate [cytosol] + ADP [cytosol] + H+ [cytosol] + Phosphate [cytosol]
   Genes: k141_39_39

28. 2-oxoglutarate reversible transport via symport (periplasm)
   2-Oxoglutarate [periplasm] + H+ [periplasm] => 2-Oxoglutarate [cytosol] + H+ [cytosol]
   Genes: k141_62_116

29. D-alanyl-D-alanine (DalaDala) transport via ABC system (periplasm)
   D-Alanyl-D-alanine [periplasm] + ATP [cytosol] + H2O [cytosol] => ADP [cytosol] + D-Alanyl-D-alanine [cytosol] + H+ [cytosol] + Phosphate [cytosol]
   Genes: (k141_67_14 and k141_67_15) or (k141_52_103 and k141_52_54 and k141_67_13) or (k141_52_103 and k141_67_14 and k141_67_15) or (k141_52_101 and k141_52_103 and k141_52_53 and k141_52_54) or (k141_52_103 and k141_52_53 and k141_52_54 and k141_67_14) or (k141_52_103 and k141_52_54 and k141_67_13 and k141_67_17)

30. L-alanine transport via ABC system (periplasm)
   L-Alanine [periplasm] + ATP [cytosol] + H2O [cytosol] => ADP [cytosol] + L-Alanine [cytosol] + H+ [cytosol] + Phosphate [cytosol]
   Genes: (k141_66_130 and k141_66_131) or (k141_66_128 and k141_66_129 and k141_66_130 and k141_66_131 and k141_66_134)

31. L-alanine transport in via proton symport (periplasm)
   L-Alanine [periplasm] + H+ [periplasm] => L-Alanine [cytosol] + H+ [cytosol]
   Genes: k141_51_21

32. Arbutin transport via PEP:Pyr PTS (periplasm)
   Arbutin [periplasm] + Phosphoenolpyruvate [cytosol] => Arbutin 6-phosphate [cytosol] + Pyruvate [cytosol]
   Genes: k141_3_11 or (k141_16_16 and k141_3_11)

33. L-arabinose transport via ABC system (periplasm), EC 3.6.3.17
   L-Arabinose [periplasm] + ATP [cytosol] + H2O [cytosol] => ADP [cytosol] + L-Arabinose [cytosol] + H+ [cytosol] + Phosphate [cytosol]
   Genes: k141_54_42 or k141_54_45 or k141_62_96

34. L-arabinose transport via proton symport (periplasm)
   L-Arabinose [periplasm] + H+ [periplasm] => L-Arabinose [cytosol] + H+ [cytosol]
   Genes: k141_16_17

35. L-arginine transport via ABC system (periplasm), EC 3.6.3.21
   L-Arginine [periplasm] + ATP [cytosol] + H2O [cytosol] => ADP [cytosol] + L-Arginine [cytosol] + H+ [cytosol] + Phosphate [cytosol]
   Genes: k141_59_141 or (k141_41_56 and k141_59_141) or (k141_41_56 and k141_62_53) or (k141_41_55 and k141_41_56 and k141_59_141) or (k141_41_55 and k141_62_53 and k141_79_52) or (k141_62_106 and k141_62_53 and k141_79_52) or (k141_62_107 and k141_62_109 and k141_62_52)

36. L lysine transport in via proton symport  periplasm
   L-Arginine [periplasm] + H+ [periplasm] => L-Arginine [cytosol] + H+ [cytosol]
   Genes: k141_79_37

37. Arsenite transporter via sodium antiport (periplasm)
   Arsenite [cytosol] + Sodium [periplasm] => Arsenite [periplasm] + Sodium [cytosol]
   Genes: k141_39_28

38. L-aspartate transport via ABC system (periplasm), EC 3.6.3.21
   L-Aspartate [periplasm] + ATP [cytosol] + H2O [cytosol] => ADP [cytosol] + L-Aspartate [cytosol] + H+ [cytosol] + Phosphate [cytosol]
   Genes: (k141_59_141 and k141_62_109) or (k141_62_107 and k141_62_109) or (k141_59_141 and k141_62_107 and k141_62_109) or (k141_62_107 and k141_62_109 and k141_62_52)

39. L-aspartate uptake via facillitated diffusion
   L-Aspartate [periplasm] <=> L-Aspartate [cytosol]

40. Beta-alanine transport in via proton symport (periplasm)
   Beta-Alanine [periplasm] + H+ [periplasm] => Beta-Alanine [cytosol] + H+ [cytosol]
   Genes: k141_51_21 or k141_79_75

41. Bicarbonate transport via ABC system (periplasm)
   ATP [cytosol] + H2O [cytosol] + Bicarbonate [periplasm] => ADP [cytosol] + H+ [cytosol] + Bicarbonate [cytosol] + Phosphate [cytosol]
   Genes: k141_74_47

42. Benzyl alcohol transport in via proton symport (periplasm)
   Benzyl alcohol [periplasm] + H+ [periplasm] => Benzyl alcohol [cytosol] + H+ [cytosol]

43. Calcium transport via ABC system (periplasm), EC 3.6.3.8
   ATP [cytosol] + Calcium [periplasm] + H2O [cytosol] => ADP [cytosol] + Calcium [cytosol] + H+ [cytosol] + Phosphate [cytosol]
   Genes: k141_40_16 or k141_52_47

44. Lysine/Cadaverine antiporter (periplasm)
   1,5-Diaminopentane [cytosol] + H+ [periplasm] + L-Lysine [periplasm] => 1,5-Diaminopentane [periplasm] + H+ [cytosol] + L-Lysine [cytosol]

45. Cellobiose transport via PEPPyr PTS
   Cellobiose [extracellular space] + Phosphoenolpyruvate [cytosol] => 6-Phospho-beta-D-glucosyl-(1,4)-D-glucose [cytosol] + Pyruvate [cytosol]
   Genes: k141_3_11 or (k141_16_16 and k141_3_11)

46. L-Cysteinylglycine (Cys-Gly) transport via ABC system (periplasm)
   ATP [cytosol] + Cys Gly [periplasm] + H2O [cytosol] => ADP [cytosol] + Cys Gly [cytosol] + H+ [cytosol] + Phosphate [cytosol]
   Genes: (k141_52_103 and k141_52_54 and k141_67_13) or (k141_52_101 and k141_52_103 and k141_52_53 and k141_52_54) or (k141_52_103 and k141_52_53 and k141_52_54 and k141_67_14) or (k141_52_103 and k141_52_54 and k141_67_13 and k141_67_17)

47. Chitobiose transport via PEP:Pyr PTS (periplasm)
   N,N'-diacetylchitobiose [periplasm] + Phosphoenolpyruvate [cytosol] => Diacetylchitobiose-6-phosphate [cytosol] + Pyruvate [cytosol]
   Genes: k141_3_11

48. Citrate proton symport periplasm
   Citrate [periplasm] + H+ [periplasm] => Citrate [cytosol] + H+ [cytosol]
   Genes: k141_62_116 or k141_66_138

49. Chloramphenicol transport via diffusion  periplasm to cytosol
   Chloramphenicol [periplasm] => Chloramphenicol [cytosol]

50. CO2 transporter via diffusion (periplasm)
   CO2 [periplasm] <=> CO2 [cytosol]
   Genes: none (spontaneous)

51. Conyferyl alcohol transport via diffusion   periplasm
   Coniferol [periplasm] <=> Coniferol [cytosol]

52. Creatine transport via proton symport  reversible  periplasm
   Creatine cytosol [periplasm] + H+ [periplasm] => Creatine cytosol [cytosol] + H+ [cytosol]
   Genes: k141_62_116

53. L-carnitine transport via ABC system (periplasm)
   ATP [cytosol] + L-Carnitine [periplasm] + H2O [cytosol] => ADP [cytosol] + L-Carnitine [cytosol] + H+ [cytosol] + Phosphate [cytosol]
   Genes: k141_51_9

54. L-carnitine outward transport (H+ antiport)
   L-Carnitine [periplasm] + H+ [periplasm] => L-Carnitine [cytosol] + H+ [cytosol]
   Genes: k141_62_116

55. Cretinine transport via proton symport  reversible  periplasm
   Creatinine [periplasm] + H+ [periplasm] => Creatinine [cytosol] + H+ [cytosol]

56. Crotonobetaine transport via ABC system (periplasm)
   ATP [cytosol] + Crotonobetaine [periplasm] + H2O [cytosol] => ADP [cytosol] + Crotonobetaine [cytosol] + H+ [cytosol] + Phosphate [cytosol]
   Genes: k141_51_9

57. Cronobetaine outward transport (H+ antiport)
   Crotonobetaine [periplasm] + H+ [periplasm] <=> Crotonobetaine [cytosol] + H+ [cytosol]
   Genes: k141_62_116

58. Copper transport via ABC system (periplasm), EC 3.6.3.4
   ATP [cytosol] + Copper [periplasm] + H2O [cytosol] => ADP [cytosol] + Copper [cytosol] + H+ [cytosol] + Phosphate [cytosol]
   Genes: k141_3_13 or (k141_59_20 and k141_59_21)

59. Co transport via diffusion (periplasm to cytosol)
   Carbon monoxide [periplasm] <=> Carbon monoxide [cytosol]
   Genes: none (spontaneous)

60. D-alanine transport via ABC peptide transporter
   D-Alanine [periplasm] + ATP [cytosol] + H2O [cytosol] => ADP [cytosol] + D-Alanine [cytosol] + H+ [cytosol] + Phosphate [cytosol]
   Genes: k141_66_130 and k141_66_131

61. D-alanine transport in via proton symport (periplasm)
   D-Alanine [periplasm] + H+ [periplasm] => D-Alanine [cytosol] + H+ [cytosol]
   Genes: k141_51_21

62. D-serine transport in via proton symport (periplasm)
   H+ [periplasm] + D-Serine [periplasm] => H+ [cytosol] + D-Serine [cytosol]
   Genes: k141_51_21

63. 1-deoxy-d-xyluose transport
   1-deoxy-D-xylulose [periplasm] + H+ [periplasm] => 1-deoxy-D-xylulose [cytosol] + H+ [cytosol]

64. Ethanolamine transport in via proton symport
   Ethanolamine [periplasm] + H+ [periplasm] => Ethanolamine [cytosol] + H+ [cytosol]
   Genes: k141_67_5

65. Formaldehyde transport via diffusion (periplasm)
   Formaldehyde [periplasm] <=> Formaldehyde [cytosol]
   Genes: none (spontaneous)

66. Enterochelin transport2 via ABC system periplasm
   ATP [cytosol] + Enterochelin [cytosol] + H2O [cytosol] => ADP [cytosol] + Enterochelin [periplasm] + H+ [cytosol] + Phosphate [cytosol]
   Genes: k141_51_41

67. Ferulate transport via diffusion   periplasm
   Ferulate [periplasm] <=> Ferulate [cytosol]

68. Fructose transport via PEP:Pyr PTS (f6p generating) (periplasm)
   D-Fructose [periplasm] + Phosphoenolpyruvate [cytosol] => D-Fructose 6-phosphate [cytosol] + Pyruvate [cytosol]
   Genes: k141_3_11

69. D-fructose transport via PEP:Pyr PTS (periplasm)
   D-Fructose [periplasm] + Phosphoenolpyruvate [cytosol] => D-Fructose 1-phosphate [cytosol] + Pyruvate [cytosol]
   Genes: k141_3_11

70. Sn-glycerol-3-phosphocholine transport via ABC system (periplasm)
   ATP [cytosol] + Sn-Glycero-3-phosphocholine [periplasm] + H2O [cytosol] => ADP [cytosol] + Sn-Glycero-3-phosphocholine [cytosol] + H+ [cytosol] + Phosphate [cytosol]
   Genes: (k141_40_6 and k141_51_53 and k141_66_1) or (k141_51_53 and k141_52_121 and k141_66_1) or (k141_51_53 and k141_66_1 and k141_66_117)

71. Sn-glycerol-3-phosphoethanolamine transport via ABC system (periplasm)
   ATP [cytosol] + Sn-Glycero-3-phosphoethanolamine [periplasm] + H2O [cytosol] => ADP [cytosol] + Sn-Glycero-3-phosphoethanolamine [cytosol] + H+ [cytosol] + Phosphate [cytosol]
   Genes: (k141_40_6 and k141_51_53 and k141_66_1) or (k141_51_53 and k141_52_121 and k141_66_1) or (k141_51_53 and k141_66_1 and k141_66_117)

72. Sn-glycerol-3-phosphoglycerol transport via ABC system (periplasm)
   ATP [cytosol] + Glycerophosphoglycerol [periplasm] + H2O [cytosol] => ADP [cytosol] + Glycerophosphoglycerol [cytosol] + H+ [cytosol] + Phosphate [cytosol]
   Genes: (k141_40_6 and k141_51_53 and k141_66_1) or (k141_51_53 and k141_52_121 and k141_66_1) or (k141_51_53 and k141_66_1 and k141_66_117)

73. Sn-glycerol-3-phosphoethanolamine transport via ABC system (periplasm)
   ATP [cytosol] + Sn-Glycero-3-phospho-1-inositol [periplasm] + H2O [cytosol] => ADP [cytosol] + Sn-Glycero-3-phospho-1-inositol [cytosol] + H+ [cytosol] + Phosphate [cytosol]
   Genes: (k141_40_6 and k141_51_53 and k141_66_1) or (k141_51_53 and k141_52_121 and k141_66_1) or (k141_51_53 and k141_66_1 and k141_66_117)

74. Sn-glycerol-3-phosphoserine transport via ABC system (periplasm)
   ATP [cytosol] + Glycerophosphoserine [periplasm] + H2O [cytosol] => ADP [cytosol] + Glycerophosphoserine [cytosol] + H+ [cytosol] + Phosphate [cytosol]
   Genes: (k141_40_6 and k141_51_53 and k141_66_1) or (k141_51_53 and k141_52_121 and k141_66_1) or (k141_51_53 and k141_66_1 and k141_66_117)

75. D-galactose transport via ABC system (periplasm), EC 3.6.3.17
   ATP [cytosol] + D-Galactose [periplasm] + H2O [cytosol] => ADP [cytosol] + D-Galactose [cytosol] + H+ [cytosol] + Phosphate [cytosol]
   Genes: k141_62_95 or (k141_54_45 and k141_54_46) or (k141_54_45 and k141_62_95) or (k141_62_94 and k141_62_95 and k141_62_97) or (k141_62_94 and k141_62_95 and k141_62_96 and k141_62_97)

76. D-galactose transport in via proton symport (periplasm)
   D-Galactose [periplasm] + H+ [periplasm] => D-Galactose [cytosol] + H+ [cytosol]
   Genes: k141_16_17

77. D-glucose transport via ABC system (periplasm), EC 3.6.3.17
   ATP [cytosol] + D-Glucose [periplasm] + H2O [cytosol] => ADP [cytosol] + D-Glucose [cytosol] + H+ [cytosol] + Phosphate [cytosol]
   Genes: k141_62_95 or (k141_27_56 and k141_66_1) or (k141_54_45 and k141_54_46) or (k141_54_45 and k141_62_95)

78. D-glucose transport via PEP:Pyr PTS (periplasm)
   D-Glucose [periplasm] + Phosphoenolpyruvate [cytosol] => D-Glucose 6-phosphate [cytosol] + Pyruvate [cytosol]
   Genes: k141_3_11

79. D-glucose transport in via proton symport (periplasm)
   D-Glucose [periplasm] + H+ [periplasm] => D-Glucose [cytosol] + H+ [cytosol]
   Genes: k141_16_17

80. L-glutamine transport via ABC system (periplasm), EC 3.6.3.21
   ATP [cytosol] + L-Glutamine [periplasm] + H2O [cytosol] => ADP [cytosol] + L-Glutamine [cytosol] + H+ [cytosol] + Phosphate [cytosol]
   Genes: (k141_41_56 and k141_62_53) or (k141_59_140 and k141_62_109) or (k141_41_56 and k141_59_140 and k141_62_52) or (k141_59_140 and k141_62_109 and k141_62_52)

81. Glutarate reversible transport via symport  periplasm
   Glutarate [periplasm] + H+ [periplasm] => Glutarate [cytosol] + H+ [cytosol]
   Genes: k141_62_116

82. L-glutamate transport via ABC system (periplasm), EC 3.6.3.21
   ATP [cytosol] + L-Glutamate [periplasm] + H2O [cytosol] => ADP [cytosol] + L-Glutamate [cytosol] + H+ [cytosol] + Phosphate [cytosol]
   Genes: (k141_59_141 and k141_62_109) or (k141_62_107 and k141_62_109) or (k141_59_141 and k141_62_107 and k141_62_109) or (k141_62_107 and k141_62_109 and k141_62_52)

83. Glyceraldehyde facilitated diffusion (periplasm)
   D-Glyceraldehyde [periplasm] <=> D-Glyceraldehyde [cytosol]
   Genes: k141_3_12

84. Sn-Glycerol 3-phosphate transport via ABC system (periplasm), EC 3.6.3.20
   ATP [cytosol] + Glycerol 3-phosphate [periplasm] + H2O [cytosol] => ADP [cytosol] + Glycerol 3-phosphate [cytosol] + H+ [cytosol] + Phosphate [cytosol]
   Genes: (k141_40_6 and k141_51_53 and k141_66_1) or (k141_51_53 and k141_52_121 and k141_66_1) or (k141_51_53 and k141_66_1 and k141_66_117)

85. Glycerol transport via channel (periplasm)
   Glycerol [cytosol] <=> Glycerol [periplasm]
   Genes: k141_3_12 (can also be spontaneous)

86. Guanine transport in via proton symport (periplasm)
   Guanine [periplasm] + H+ [periplasm] => Guanine [cytosol] + H+ [cytosol]
   Genes: k141_49_7 or k141_74_42

87. Guanine transport via diffusion (periplasm)
   Guanine [periplasm] <=> Guanine [cytosol]
   Genes: k141_49_7 or k141_66_154

88. H2O transport via diffusion (periplasm)
   H2O [periplasm] <=> H2O [cytosol]
   Genes: k141_3_12 or k141_79_99 (can also be spontaneous)

89. Mercury  Hg2  transport via diffusion  periplasm to cytoplasm
   Mercury charged 2 [periplasm] => Mercury charged 2 [cytosol]

90. L-histidine transport via ABC system (periplasm), EC 3.6.3.21
   ATP [cytosol] + H2O [cytosol] + L-Histidine [periplasm] => ADP [cytosol] + H+ [cytosol] + L-Histidine [cytosol] + Phosphate [cytosol]
   Genes: k141_59_141 or (k141_41_56 and k141_59_141) or (k141_41_56 and k141_59_141 and k141_62_108) or (k141_62_107 and k141_62_109 and k141_62_52) or (k141_66_128 and k141_66_129 and k141_66_130 and k141_66_131 and k141_66_134)

91. L-histidine reversible transport via proton symport (periplasm)
   H+ [periplasm] + L-Histidine [periplasm] => H+ [cytosol] + L-Histidine [cytosol]
   Genes: k141_51_17

92. L-homoserineserine efflux via proton symport
   H+ [periplasm] + L-Homoserine [cytosol] => H+ [cytosol] + L-Homoserine [periplasm]
   Genes: k141_45_34

93. Hypoxanthine transport in via proton symport (periplasm)
   H+ [periplasm] + Hypoxanthine [periplasm] => H+ [cytosol] + Hypoxanthine [cytosol]
   Genes: k141_49_7

94. Hypoxanthine transport (periplasm)
   Hypoxanthine [periplasm] <=> Hypoxanthine [cytosol]
   Genes: k141_49_7

95. Isocitrate transport in via proton symport
   H+ [periplasm] + Isocitrate [periplasm] => H+ [cytosol] + Isocitrate [cytosol]
   Genes: k141_66_138

96. L-lysine transport via ABC system (periplasm), EC 3.6.3.21
   ATP [cytosol] + H2O [cytosol] + L-Lysine [periplasm] => ADP [cytosol] + H+ [cytosol] + L-Lysine [cytosol] + Phosphate [cytosol]
   Genes: k141_59_141 or (k141_41_56 and k141_59_141) or (k141_41_56 and k141_62_53) or (k141_62_109 and k141_62_53) or (k141_41_55 and k141_41_56 and k141_59_141) or (k141_41_56 and k141_62_106 and k141_62_50 and k141_62_53)

97. L-lysine transport in via proton symport (periplasm)
   H+ [periplasm] + L-Lysine [periplasm] => H+ [cytosol] + L-Lysine [cytosol]
   Genes: k141_79_37

98. Maltohexaose transport via ABC system (periplasm)
   ATP [cytosol] + H2O [cytosol] + Maltohexaose [periplasm] => ADP [cytosol] + H+ [cytosol] + Maltohexaose [cytosol] + Phosphate [cytosol]
   Genes: (k141_66_1 and k141_66_117) or (k141_51_53 and k141_51_9 and k141_66_1) or (k141_51_53 and k141_66_1 and k141_66_117)

99. Maltose transport via ABC system (periplasm), EC 3.6.3.19
   ATP [cytosol] + H2O [cytosol] + Maltose [periplasm] => ADP [cytosol] + H+ [cytosol] + Maltose [cytosol] + Phosphate [cytosol]
   Genes: (k141_66_1 and k141_66_117) or (k141_51_53 and k141_51_9 and k141_66_1) or (k141_51_53 and k141_66_1 and k141_66_117)

100. Maltose transport via PEP:Pyr PTS (periplasm)
   Maltose [periplasm] + Phosphoenolpyruvate [cytosol] => Maltose 6'-phosphate [cytosol] + Pyruvate [cytosol]
   Genes: k141_3_11

101. D-mannose transport via PEP:Pyr PTS (periplasm)
   D-Mannose [periplasm] + Phosphoenolpyruvate [cytosol] => D-Mannose 6-phosphate [cytosol] + Pyruvate [cytosol]
   Genes: k141_3_11

102. Melibiose transport in via symport (periplasm)
   H+ [periplasm] + Melibiose [periplasm] => H+ [cytosol] + Melibiose [cytosol]
   Genes: k141_62_23

103. Methanol reversible transport via diffusion (periplasm)
   Methanol [periplasm] <=> Methanol [cytosol]
   Genes: none (spontaneous)

104. D-methionine transport via ABC system (periplasm)
   ATP [cytosol] + H2O [cytosol] + D-Methionine [periplasm] => ADP [cytosol] + H+ [cytosol] + D-Methionine [cytosol] + Phosphate [cytosol]
   Genes: (k141_33_7 and k141_33_8) or (k141_33_8 and k141_33_9)

105. S-methylmethionine permease (periplasm)
   H+ [periplasm] + S-Methyl-L-methionine [periplasm] => H+ [cytosol] + S-Methyl-L-methionine [cytosol]
   Genes: k141_79_37

106. Ammonium transport out via K+ antiport (periplasm)
   Potassium [cytosol] + Ammonium [periplasm] => Potassium [periplasm] + Ammonium [cytosol]
   Genes: k141_66_221